AGORA2 Bacteroides stercoris ATCC 43183: Fatty acid synthesis
Organism: Bacteroides stercoris ATCC 43183
115 reactions and 10 genes.

1. 2-methylpropionyl-ACPmalonyl-[acyl-carrier-protein] C-acyltransferase (decarboxylating), EC 2.3.1.41
   2-methylpropionyl-ACP,isobutyryl-ACP + proton + Malonyl-[acyl-carrier protein] -> 4-methyl-3-oxo-pentanoyl-ACP + acyl carrier protein + Carbon dioxide  (cytosol)
   Genes: 449673.7.peg.2167 and 449673.7.peg.3409
   MetaNetX MNXR47568

2. 4-methyl-3-oxo-pentanoyl-ACPNADP+ oxidoreductase, EC 1.1.1.100
   4-methyl-3-oxo-pentanoyl-ACP + proton + Nicotinamide adenine dinucleotide phosphate - reduced <-> 4-methyl-3-hydroxy-pentanoyl-ACP + Nicotinamide adenine dinucleotide phosphate  (cytosol)
   Genes: 449673.7.peg.347
   MetaNetX MNXR27684

3. 4-methyl-3-hydroxy-pentanoyl-ACP hydro-lyase, EC 4.2.1.59
   4-methyl-3-hydroxy-pentanoyl-ACP -> 4-methyl-trans-pent-2-enoyl-ACP + Water  (cytosol)
   Genes: 449673.7.peg.3198
   MetaNetX MNXR27685

4. 4-methyl-trans-pent-2-enoyl-ACPNAD+ oxidoreductase (A-specific), EC 1.3.1.9
   4-methyl-trans-pent-2-enoyl-ACP + proton + Nicotinamide adenine dinucleotide - reduced -> 4-methyl-pentanoyl-ACP + Nicotinamide adenine dinucleotide  (cytosol)
   Genes: 449673.7.peg.2881
   MetaNetX MNXR27719

5. 4-methyl-pentanoyl-ACPmalonyl-[acyl-carrier-protein] C-acyltransferase (decarboxylating), EC 2.3.1.41
   4-methyl-pentanoyl-ACP + proton + Malonyl-[acyl-carrier protein] -> 6-methyl-3-oxo-heptanoyl-ACP + acyl carrier protein + Carbon dioxide  (cytosol)
   Genes: 449673.7.peg.2167 and 449673.7.peg.3409
   MetaNetX MNXR47569

6. 6-methyl-3-oxo-heptanoyl-ACPNADP+ oxidoreductase, EC 1.1.1.100
   6-methyl-3-oxo-heptanoyl-ACP + proton + Nicotinamide adenine dinucleotide phosphate - reduced <-> 6-methyl-3-hydroxy-heptanoyl-ACP + Nicotinamide adenine dinucleotide phosphate  (cytosol)
   Genes: 449673.7.peg.347
   MetaNetX MNXR27688

7. 6-methyl-3-hydroxy-heptanoyl-ACP hydro-lyase, EC 4.2.1.59
   6-methyl-3-hydroxy-heptanoyl-ACP -> 6-methyl-trans-hept-2-enoyl-ACP + Water  (cytosol)
   Genes: 449673.7.peg.3198
   MetaNetX MNXR27689

8. 6-methyl-trans-hept-2-enoyl-ACPNAD+ oxidoreductase (A-specific), EC 1.3.1.9
   6-methyl-trans-hept-2-enoyl-ACP + proton + Nicotinamide adenine dinucleotide - reduced -> 6-methyl-heptanoyl-ACP + Nicotinamide adenine dinucleotide  (cytosol)
   Genes: 449673.7.peg.2881
   MetaNetX MNXR27720

9. 6-methyl-heptanoyl-ACPmalonyl-[acyl-carrier-protein] C-acyltransferase (decarboxylating), EC 2.3.1.41
   6-methyl-heptanoyl-ACP + proton + Malonyl-[acyl-carrier protein] -> 8-methyl-3-oxo-nonanoyl-ACP + acyl carrier protein + Carbon dioxide  (cytosol)
   Genes: 449673.7.peg.2167 and 449673.7.peg.3409
   MetaNetX MNXR47570

10. 8-methyl-3-oxo-nonanoyl-ACPNADP+ oxidoreductase, EC 1.1.1.100
   8-methyl-3-oxo-nonanoyl-ACP + proton + Nicotinamide adenine dinucleotide phosphate - reduced <-> 8-methyl-3-hydroxy-nonanoyl-ACP + Nicotinamide adenine dinucleotide phosphate  (cytosol)
   Genes: 449673.7.peg.347
   MetaNetX MNXR27692

11. 8-methyl-3-hydroxy-nonanoyl-ACP hydro-lyase, EC 4.2.1.59
   8-methyl-3-hydroxy-nonanoyl-ACP -> 8-methyl-trans-non-2-enoyl-ACP + Water  (cytosol)
   Genes: 449673.7.peg.3198
   MetaNetX MNXR27693

12. 8-methyl-trans-non-2-enoyl-ACPNAD+ oxidoreductase (A-specific), EC 1.3.1.9
   8-methyl-trans-non-2-enoyl-ACP + proton + Nicotinamide adenine dinucleotide - reduced -> 8-methyl-nonanoyl-ACP + Nicotinamide adenine dinucleotide  (cytosol)
   Genes: 449673.7.peg.2881
   MetaNetX MNXR27721

13. 8-methyl-nonanoyl-ACPmalonyl-[acyl-carrier-protein] C-acyltransferase (decarboxylating), EC 2.3.1.41
   8-methyl-nonanoyl-ACP + proton + Malonyl-[acyl-carrier protein] -> 10-methyl-3-oxo-undecanoyl-ACP + acyl carrier protein + Carbon dioxide  (cytosol)
   Genes: 449673.7.peg.2167 and 449673.7.peg.3409
   MetaNetX MNXR47571

14. 10-methyl-3-oxo-undecanoyl-ACPNADP+ oxidoreductase, EC 1.1.1.100
   10-methyl-3-oxo-undecanoyl-ACP + proton + Nicotinamide adenine dinucleotide phosphate - reduced <-> 10-methyl-3-hydroxy-undecanoyl-ACP + Nicotinamide adenine dinucleotide phosphate  (cytosol)
   Genes: 449673.7.peg.347
   MetaNetX MNXR27696

15. 10-methyl-3-hydroxy-undecanoyl-ACP hydro-lyase, EC 4.2.1.59
   10-methyl-3-hydroxy-undecanoyl-ACP -> 10-methyl-trans-undec-2-enoyl-ACP + Water  (cytosol)
   Genes: 449673.7.peg.3198
   MetaNetX MNXR27697

16. 10-methyl-trans-undec-2-enoyl-ACPNAD+ oxidoreductase (A-specific), EC 1.3.1.9
   10-methyl-trans-undec-2-enoyl-ACP + proton + Nicotinamide adenine dinucleotide - reduced -> 10-methyl-undecanoyl-ACP + Nicotinamide adenine dinucleotide  (cytosol)
   Genes: 449673.7.peg.2881
   MetaNetX MNXR27722

17. 10-methyl-undecanoyl-ACPmalonyl-[acyl-carrier-protein] C-acyltransferase (decarboxylating), EC 2.3.1.41
   10-methyl-undecanoyl-ACP + proton + Malonyl-[acyl-carrier protein] -> 12-methyl-3-oxo-tridecanoyl-ACP + acyl carrier protein + Carbon dioxide  (cytosol)
   Genes: 449673.7.peg.2167 and 449673.7.peg.3409
   MetaNetX MNXR47572

18. 12-methyl-3-oxo-tridecanoyl-ACPNADP+ oxidoreductase, EC 1.1.1.100
   12-methyl-3-oxo-tridecanoyl-ACP + proton + Nicotinamide adenine dinucleotide phosphate - reduced <-> 12-methyl-3-hydroxy-tridecanoyl-ACP + Nicotinamide adenine dinucleotide phosphate  (cytosol)
   Genes: 449673.7.peg.347
   MetaNetX MNXR27700

19. 12-methyl-3-hydroxy-tridecanoyl-ACP hydro-lyase, EC 4.2.1.59
   12-methyl-3-hydroxy-tridecanoyl-ACP -> 12-methyl-trans-tridec-2-enoyl-ACP + Water  (cytosol)
   Genes: 449673.7.peg.3198
   MetaNetX MNXR27701

20. 12-methyl-trans-tridec-2-enoyl-ACPNAD+ oxidoreductase (A-specific), EC 1.3.1.9
   12-methyl-trans-tridec-2-enoyl-ACP + proton + Nicotinamide adenine dinucleotide - reduced -> 12-methyl-tridecanoyl-ACP + Nicotinamide adenine dinucleotide  (cytosol)
   Genes: 449673.7.peg.2881
   MetaNetX MNXR27723

21. 12-methyl-tridecanoyl-ACPmalonyl-[acyl-carrier-protein] C-acyltransferase (decarboxylating), EC 2.3.1.41
   12-methyl-tridecanoyl-ACP + proton + Malonyl-[acyl-carrier protein] -> 14-methyl-3-oxo-pentadecanoyl-ACP + acyl carrier protein + Carbon dioxide  (cytosol)
   Genes: 449673.7.peg.2167 and 449673.7.peg.3409
   MetaNetX MNXR47573

22. 14-methyl-3-oxo-pentadecanoyl-ACPNADP+ oxidoreductase, EC 1.1.1.100
   14-methyl-3-oxo-pentadecanoyl-ACP + proton + Nicotinamide adenine dinucleotide phosphate - reduced <-> 14-methyl-3-hydroxy-pentadecanoyl-ACP + Nicotinamide adenine dinucleotide phosphate  (cytosol)
   Genes: 449673.7.peg.347
   MetaNetX MNXR27704

23. 14-methyl-3-hydroxy-pentadecanoyl-ACP hydro-lyase, EC 4.2.1.59
   14-methyl-3-hydroxy-pentadecanoyl-ACP -> 14-methyl-trans-pentadec-2-enoyl-ACP + Water  (cytosol)
   Genes: 449673.7.peg.3198
   MetaNetX MNXR27705

24. 14-methyl-trans-pentadec-2-enoyl-ACPNAD+ oxidoreductase (A-specific), EC 1.3.1.9
   14-methyl-trans-pentadec-2-enoyl-ACP + proton + Nicotinamide adenine dinucleotide - reduced -> 14-methyl-pentadecanoyl-ACP + Nicotinamide adenine dinucleotide  (cytosol)
   Genes: 449673.7.peg.2881
   MetaNetX MNXR27724

25. 3-methylbutanoyl-ACPmalonyl-[acyl-carrier-protein] C-acyltransferase (decarboxylating), EC 2.3.1.41
   3-methylbutanoyl-ACP,isovaleryl-ACP + proton + Malonyl-[acyl-carrier protein] -> 5-methyl-3-oxo-hexanoyl-ACP + acyl carrier protein + Carbon dioxide  (cytosol)
   Genes: 449673.7.peg.2167 and 449673.7.peg.3409
   MetaNetX MNXR47561

26. 5-methyl-3-oxo-hexanoyl-ACPNADP+ oxidoreductase, EC 1.1.1.100
   5-methyl-3-oxo-hexanoyl-ACP + proton + Nicotinamide adenine dinucleotide phosphate - reduced <-> 5-methyl-3-hydroxy-hexanoyl-ACP + Nicotinamide adenine dinucleotide phosphate  (cytosol)
   Genes: 449673.7.peg.347
   MetaNetX MNXR27659

27. 5-methyl-3-hydroxy-hexanoyl-ACP hydro-lyase, EC 4.2.1.59
   5-methyl-3-hydroxy-hexanoyl-ACP -> 5-methyl-trans-hex-2-enoyl-ACP + Water  (cytosol)
   Genes: 449673.7.peg.3198
   MetaNetX MNXR27660

28. 5-methyl-trans-hex-2-enoyl-ACPNAD+ oxidoreductase (A-specific), EC 1.3.1.9
   5-methyl-trans-hex-2-enoyl-ACP + proton + Nicotinamide adenine dinucleotide - reduced -> 5-methyl-hexanoyl-ACP + Nicotinamide adenine dinucleotide  (cytosol)
   Genes: 449673.7.peg.2881
   MetaNetX MNXR27713

29. 5-methyl-hexanoyl-ACPmalonyl-[acyl-carrier-protein] C-acyltransferase (decarboxylating), EC 2.3.1.41
   5-methyl-hexanoyl-ACP + proton + Malonyl-[acyl-carrier protein] -> 7-methyl-3-oxo-octanoyl-ACP + acyl carrier protein + Carbon dioxide  (cytosol)
   Genes: 449673.7.peg.2167 and 449673.7.peg.3409
   MetaNetX MNXR47562

30. 7-methyl-3-oxo-octanoyl-ACPNADP+ oxidoreductase, EC 1.1.1.100
   7-methyl-3-oxo-octanoyl-ACP + proton + Nicotinamide adenine dinucleotide phosphate - reduced <-> 7-methyl-3-hydroxy-octanoyl-ACP + Nicotinamide adenine dinucleotide phosphate  (cytosol)
   Genes: 449673.7.peg.347
   MetaNetX MNXR27663

31. 7-methyl-3-hydroxy-octanoyl-ACP hydro-lyase, EC 4.2.1.59
   7-methyl-3-hydroxy-octanoyl-ACP -> 7-methyl-trans-oct-2-enoyl-ACP + Water  (cytosol)
   Genes: 449673.7.peg.3198
   MetaNetX MNXR27664

32. 7-methyl-trans-oct-2-enoyl-ACPNAD+ oxidoreductase (A-specific), EC 1.3.1.9
   7-methyl-trans-oct-2-enoyl-ACP + proton + Nicotinamide adenine dinucleotide - reduced -> 7-methyl-octanoyl-ACP + Nicotinamide adenine dinucleotide  (cytosol)
   Genes: 449673.7.peg.2881
   MetaNetX MNXR27714

33. 7-methyl-octanoyl-ACPmalonyl-[acyl-carrier-protein] C-acyltransferase (decarboxylating), EC 2.3.1.41
   7-methyl-octanoyl-ACP + proton + Malonyl-[acyl-carrier protein] -> 9-methyl-3-oxo-decanoyl-ACP + acyl carrier protein + Carbon dioxide  (cytosol)
   Genes: 449673.7.peg.2167 and 449673.7.peg.3409
   MetaNetX MNXR47563

34. 9-methyl-3-oxo-decanoyl-ACPNADP+ oxidoreductase, EC 1.1.1.100
   9-methyl-3-oxo-decanoyl-ACP + proton + Nicotinamide adenine dinucleotide phosphate - reduced <-> 9-methyl-3-hydroxy-decanoyl-ACP + Nicotinamide adenine dinucleotide phosphate  (cytosol)
   Genes: 449673.7.peg.347
   MetaNetX MNXR27667

35. 9-methyl-3-hydroxy-decanoyl-ACP hydro-lyase, EC 4.2.1.59
   9-methyl-3-hydroxy-decanoyl-ACP -> 9-methyl-trans-dec-2-enoyl-ACP + Water  (cytosol)
   Genes: 449673.7.peg.3198
   MetaNetX MNXR27668

36. 9-methyl-trans-dec-2-enoyl-ACPNAD+ oxidoreductase (A-specific), EC 1.3.1.9
   9-methyl-trans-dec-2-enoyl-ACP + proton + Nicotinamide adenine dinucleotide - reduced -> 9-methyl-decanoyl-ACP + Nicotinamide adenine dinucleotide  (cytosol)
   Genes: 449673.7.peg.2881
   MetaNetX MNXR27715

37. 9-methyl-decanoyl-ACPmalonyl-[acyl-carrier-protein] C-acyltransferase (decarboxylating), EC 2.3.1.41
   9-methyl-decanoyl-ACP + proton + Malonyl-[acyl-carrier protein] -> 11-methyl-3-oxo-dodecanoyl-ACP + acyl carrier protein + Carbon dioxide  (cytosol)
   Genes: 449673.7.peg.2167 and 449673.7.peg.3409
   MetaNetX MNXR47564

38. 11-methyl-3-oxo-dodecanoyl-ACPNADP+ oxidoreductase, EC 1.1.1.100
   11-methyl-3-oxo-dodecanoyl-ACP + proton + Nicotinamide adenine dinucleotide phosphate - reduced <-> 11-methyl-3-hydroxy-dodecanoyl-ACP + Nicotinamide adenine dinucleotide phosphate  (cytosol)
   Genes: 449673.7.peg.347
   MetaNetX MNXR27671

39. 11-methyl-3-hydroxy-dodecanoyl-ACP hydro-lyase, EC 4.2.1.59
   11-methyl-3-hydroxy-dodecanoyl-ACP -> 11-methyl-trans-dodec-2-enoyl-ACP + Water  (cytosol)
   Genes: 449673.7.peg.3198
   MetaNetX MNXR27672

40. 11-methyl-trans-dodec-2-enoyl-ACPNAD+ oxidoreductase (A-specific), EC 1.3.1.9
   11-methyl-trans-dodec-2-enoyl-ACP + proton + Nicotinamide adenine dinucleotide - reduced -> 11-methyl-dodecanoyl-ACP + Nicotinamide adenine dinucleotide  (cytosol)
   Genes: 449673.7.peg.2881
   MetaNetX MNXR27716

41. 11-methyl-dodecanoyl-ACPmalonyl-[acyl-carrier-protein] C-acyltransferase (decarboxylating), EC 2.3.1.41
   11-methyl-dodecanoyl-ACP + proton + Malonyl-[acyl-carrier protein] -> 13-methyl-3-oxo-tetra-decanoyl-ACP + acyl carrier protein + Carbon dioxide  (cytosol)
   Genes: 449673.7.peg.2167 and 449673.7.peg.3409
   MetaNetX MNXR47565

42. 13-methyl-3-oxo-tetra-decanoyl-ACPNADP+ oxidoreductase, EC 1.1.1.100
   13-methyl-3-oxo-tetra-decanoyl-ACP + proton + Nicotinamide adenine dinucleotide phosphate - reduced <-> 13-methyl-3-hydroxy-tetra-decanoyl-ACP + Nicotinamide adenine dinucleotide phosphate  (cytosol)
   Genes: 449673.7.peg.347
   MetaNetX MNXR27675

43. 13-methyl-3-hydroxy-tetra-decanoyl-ACP hydro-lyase, EC 4.2.1.59
   13-methyl-3-hydroxy-tetra-decanoyl-ACP -> 13-methyl-trans-tetra-dec-2-enoyl-ACP + Water  (cytosol)
   Genes: 449673.7.peg.3198
   MetaNetX MNXR27676

44. 13-methyl-trans-tetra-dec-2-enoyl-ACPNAD+ oxidoreductase (A-specific), EC 1.3.1.9
   13-methyl-trans-tetra-dec-2-enoyl-ACP + proton + Nicotinamide adenine dinucleotide - reduced -> 13-methyl-tetra-decanoyl-ACP + Nicotinamide adenine dinucleotide  (cytosol)
   Genes: 449673.7.peg.2881
   MetaNetX MNXR27717

45. 13-methyl-tetra-decanoyl-ACPmalonyl-[acyl-carrier-protein] C-acyltransferase (decarboxylating), EC 2.3.1.41
   13-methyl-tetra-decanoyl-ACP + proton + Malonyl-[acyl-carrier protein] -> 15-methyl-3-oxo-hexa-decanoyl-ACP + acyl carrier protein + Carbon dioxide  (cytosol)
   Genes: 449673.7.peg.2167 and 449673.7.peg.3409
   MetaNetX MNXR47566

46. 15-methyl-3-oxo-hexa-decanoyl-ACPNADP+ oxidoreductase, EC 1.1.1.100
   15-methyl-3-oxo-hexa-decanoyl-ACP + proton + Nicotinamide adenine dinucleotide phosphate - reduced <-> 15-methyl-3-hydroxy-hexa-decanoyl-ACP + Nicotinamide adenine dinucleotide phosphate  (cytosol)
   Genes: 449673.7.peg.347
   MetaNetX MNXR27679

47. 15-methyl-3-hydroxy-hexa-decanoyl-ACP hydro-lyase, EC 4.2.1.59
   15-methyl-3-hydroxy-hexa-decanoyl-ACP -> 15-methyl-trans-hexa-dec-2-enoyl-ACP + Water  (cytosol)
   Genes: 449673.7.peg.3198
   MetaNetX MNXR27680

48. 15-methyl-trans-hexa-dec-2-enoyl-ACPNAD+ oxidoreductase (A-specific), EC 1.3.1.9
   15-methyl-trans-hexa-dec-2-enoyl-ACP + proton + Nicotinamide adenine dinucleotide - reduced -> 15-methyl-hexa-decanoyl-ACP + Nicotinamide adenine dinucleotide  (cytosol)
   Genes: 449673.7.peg.2881
   MetaNetX MNXR27718

49. 4-methyl-3-oxo-hexanoyl-ACPmalonyl-[acyl-carrier-protein] C-acyltransferase (decarboxylating), EC 2.3.1.41
   2-methylbutanoyl-ACP,2-methylbutyryl-ACP + proton + Malonyl-[acyl-carrier protein] -> 4-methyl-3-oxo-hexanoyl-ACP + acyl carrier protein + Carbon dioxide  (cytosol)
   Genes: 449673.7.peg.2167 and 449673.7.peg.3409
   MetaNetX MNXR47554

50. 4-methyl-3-oxo-hexanoyl-ACPNADP+ oxidoreductase, EC 1.1.1.100
   4-methyl-3-oxo-hexanoyl-ACP + proton + Nicotinamide adenine dinucleotide phosphate - reduced <-> 4-methyl-3-hydroxy-hexanoyl-ACP + Nicotinamide adenine dinucleotide phosphate  (cytosol)
   Genes: 449673.7.peg.347
   MetaNetX MNXR27634

51. 4-methyl-3-hydroxy-hexanoyl-ACP hydro-lyase, EC 4.2.1.59
   4-methyl-3-hydroxy-hexanoyl-ACP -> 4-methyl-trans-hex-2-enoyl-ACP + Water  (cytosol)
   Genes: 449673.7.peg.3198
   MetaNetX MNXR27635

52. 4-methyl-trans-hex-2-enoyl-ACPNAD+ oxidoreductase (A-specific), EC 1.3.1.9
   4-methyl-trans-hex-2-enoyl-ACP + proton + Nicotinamide adenine dinucleotide - reduced -> 4-methyl-hexanoyl-ACP + Nicotinamide adenine dinucleotide  (cytosol)
   Genes: 449673.7.peg.2881
   MetaNetX MNXR27707

53. 4-methyl-hexanoyl-ACPmalonyl-[acyl-carrier-protein] C-acyltransferase (decarboxylating), EC 2.3.1.41
   4-methyl-hexanoyl-ACP + proton + Malonyl-[acyl-carrier protein] -> 6-methyl-3-oxo-octanoyl-ACP + acyl carrier protein + Carbon dioxide  (cytosol)
   Genes: 449673.7.peg.2167 and 449673.7.peg.3409
   MetaNetX MNXR47555

54. 6-methyl-3-oxo-octanoyl-ACPNADP+ oxidoreductase, EC 1.1.1.100
   6-methyl-3-oxo-octanoyl-ACP + proton + Nicotinamide adenine dinucleotide phosphate - reduced <-> 6-methyl-3-hydroxy-octanoyl-ACP + Nicotinamide adenine dinucleotide phosphate  (cytosol)
   Genes: 449673.7.peg.347
   MetaNetX MNXR27638

55. 6-methyl-3-hydroxy-octanoyl-ACP hydro-lyase, EC 4.2.1.59
   6-methyl-3-hydroxy-octanoyl-ACP -> 6-methyl-trans-oct-2-enoyl-ACP + Water  (cytosol)
   Genes: 449673.7.peg.3198
   MetaNetX MNXR27639

56. 6-methyl-trans-oct-2-enoyl-ACPNAD+ oxidoreductase (A-specific), EC 1.3.1.9
   6-methyl-trans-oct-2-enoyl-ACP + proton + Nicotinamide adenine dinucleotide - reduced -> 6-methyl-octanoyl-ACP + Nicotinamide adenine dinucleotide  (cytosol)
   Genes: 449673.7.peg.2881
   MetaNetX MNXR27708

57. 6-methyl-octanoyl-ACPmalonyl-[acyl-carrier-protein] C-acyltransferase (decarboxylating), EC 2.3.1.41
   6-methyl-octanoyl-ACP + proton + Malonyl-[acyl-carrier protein] -> 8-methyl-3-oxo-decanoyl-ACP + acyl carrier protein + Carbon dioxide  (cytosol)
   Genes: 449673.7.peg.2167 and 449673.7.peg.3409
   MetaNetX MNXR47556

58. 8-methyl-3-oxo-decanoyl-ACPNADP+ oxidoreductase, EC 1.1.1.100
   8-methyl-3-oxo-decanoyl-ACP + proton + Nicotinamide adenine dinucleotide phosphate - reduced <-> 8-methyl-3-hydroxy-decanoyl-ACP + Nicotinamide adenine dinucleotide phosphate  (cytosol)
   Genes: 449673.7.peg.347
   MetaNetX MNXR27642

59. 8-methyl-3-hydroxy-decanoyl-ACP hydro-lyase, EC 4.2.1.59
   8-methyl-3-hydroxy-decanoyl-ACP -> 8-methyl-trans-dec-2-enoyl-ACP + Water  (cytosol)
   Genes: 449673.7.peg.3198
   MetaNetX MNXR27643

60. 8-methyl-trans-dec-2-enoyl-ACPNAD+ oxidoreductase (A-specific), EC 1.3.1.9
   8-methyl-trans-dec-2-enoyl-ACP + proton + Nicotinamide adenine dinucleotide - reduced -> 8-methyl-decanoyl-ACP + Nicotinamide adenine dinucleotide  (cytosol)
   Genes: 449673.7.peg.2881
   MetaNetX MNXR27709

61. 8-methyl-decanoyl-ACPmalonyl-[acyl-carrier-protein] C-acyltransferase (decarboxylating), EC 2.3.1.41
   8-methyl-decanoyl-ACP + proton + Malonyl-[acyl-carrier protein] -> 10-methyl-3-oxo-dodecanoyl-ACP + acyl carrier protein + Carbon dioxide  (cytosol)
   Genes: 449673.7.peg.2167 and 449673.7.peg.3409
   MetaNetX MNXR47557

62. 10-methyl-3-oxo-dodecanoyl-ACPNADP+ oxidoreductase, EC 1.1.1.100
   10-methyl-3-oxo-dodecanoyl-ACP + proton + Nicotinamide adenine dinucleotide phosphate - reduced <-> 10-methyl-3-hydroxy-dodecanoyl-ACP + Nicotinamide adenine dinucleotide phosphate  (cytosol)
   Genes: 449673.7.peg.347
   MetaNetX MNXR27646

63. 10-methyl-3-hydroxy-dodecanoyl-ACP hydro-lyase, EC 4.2.1.59
   10-methyl-3-hydroxy-dodecanoyl-ACP -> 10-methyl-trans-dodec-2-enoyl-ACP + Water  (cytosol)
   Genes: 449673.7.peg.3198
   MetaNetX MNXR27647

64. 10-methyl-trans-dodec-2-enoyl-ACPNAD+ oxidoreductase (A-specific), EC 1.3.1.9
   10-methyl-trans-dodec-2-enoyl-ACP + proton + Nicotinamide adenine dinucleotide - reduced -> 10-methyl-dodecanoyl-ACP + Nicotinamide adenine dinucleotide  (cytosol)
   Genes: 449673.7.peg.2881
   MetaNetX MNXR27710

65. 10-methyl-dodecanoyl-ACPmalonyl-[acyl-carrier-protein] C-acyltransferase (decarboxylating), EC 2.3.1.41
   10-methyl-dodecanoyl-ACP + proton + Malonyl-[acyl-carrier protein] -> 12-methyl-3-oxo-tetra-decanoyl-ACP + acyl carrier protein + Carbon dioxide  (cytosol)
   Genes: 449673.7.peg.2167 and 449673.7.peg.3409
   MetaNetX MNXR47558

66. 12-methyl-3-oxo-tetra-decanoyl-ACPNADP+ oxidoreductase, EC 1.1.1.100
   12-methyl-3-oxo-tetra-decanoyl-ACP + proton + Nicotinamide adenine dinucleotide phosphate - reduced <-> 12-methyl-3-hydroxy-tetra-decanoyl-ACP + Nicotinamide adenine dinucleotide phosphate  (cytosol)
   Genes: 449673.7.peg.347
   MetaNetX MNXR27650

67. 12-methyl-3-hydroxy-tetra-decanoyl-ACP hydro-lyase, EC 4.2.1.59
   12-methyl-3-hydroxy-tetra-decanoyl-ACP -> 12-methyl-trans-tetra-dec-2-enoyl-ACP + Water  (cytosol)
   Genes: 449673.7.peg.3198
   MetaNetX MNXR27651

68. 12-methyl-trans-tetra-dec-2-enoyl-ACPNAD+ oxidoreductase (A-specific), EC 1.3.1.9
   12-methyl-trans-tetra-dec-2-enoyl-ACP + proton + Nicotinamide adenine dinucleotide - reduced -> 12-methyl-tetra-decanoyl-ACP + Nicotinamide adenine dinucleotide  (cytosol)
   Genes: 449673.7.peg.2881
   MetaNetX MNXR27711

69. 12-methyl-tetra-decanoyl-ACPmalonyl-[acyl-carrier-protein] C-acyltransferase (decarboxylating), EC 2.3.1.41
   12-methyl-tetra-decanoyl-ACP + proton + Malonyl-[acyl-carrier protein] -> 14-methyl-3-oxo-hexa-decanoyl-ACP + acyl carrier protein + Carbon dioxide  (cytosol)
   Genes: 449673.7.peg.2167 and 449673.7.peg.3409
   MetaNetX MNXR47559

70. 14-methyl-3-oxo-hexa-decanoyl-ACPNADP+ oxidoreductase, EC 1.1.1.100
   14-methyl-3-oxo-hexa-decanoyl-ACP + proton + Nicotinamide adenine dinucleotide phosphate - reduced <-> 14-methyl-3-hydroxy-hexa-decanoyl-ACP + Nicotinamide adenine dinucleotide phosphate  (cytosol)
   Genes: 449673.7.peg.347
   MetaNetX MNXR27654

71. 14-methyl-3-hydroxy-hexa-decanoyl-ACP hydro-lyase, EC 4.2.1.59
   14-methyl-3-hydroxy-hexa-decanoyl-ACP -> 14-methyl-trans-hexa-dec-2-enoyl-ACP + Water  (cytosol)
   Genes: 449673.7.peg.3198
   MetaNetX MNXR27655

72. 14-methyl-trans-hexa-dec-2-enoyl-ACPNAD+ oxidoreductase (A-specific), EC 1.3.1.9
   14-methyl-trans-hexa-dec-2-enoyl-ACP + proton + Nicotinamide adenine dinucleotide - reduced -> 14-methyl-hexa-decanoyl-ACP + Nicotinamide adenine dinucleotide  (cytosol)
   Genes: 449673.7.peg.2881
   MetaNetX MNXR27712

73. fatty-acid--CoA ligase (tetradecanoate)
   ATP + Coenzyme A + tetradecanoate (n-C14:0) <-> AMP + Diphosphate + Tetradecanoyl-CoA (n-C14:0CoA)  (cytosol)
   Genes: 449673.7.peg.1790 or 449673.7.peg.1948 or 449673.7.peg.2259 or 449673.7.peg.2491 or 449673.7.peg.2861
   MetaNetX MNXR99145

74. C160 Fatty Acid Activation, EC 6.2.1.3
   ATP + Coenzyme A + Hexadecanoate (n-C16:0) -> AMP + Palmitoyl-CoA (n-C16:0CoA) + Diphosphate  (cytosol)
   Genes: 449673.7.peg.1790 or 449673.7.peg.1948 or 449673.7.peg.2259 or 449673.7.peg.2491 or 449673.7.peg.2861

75. Fatty-Acid- Coenzyme A Ligase (Hexadecenoate)
   ATP + Coenzyme A + Hexadecenoate (n-C16:1) <-> AMP + Hexadecenoyl-CoA (n-C16:1CoA) + Diphosphate  (cytosol)
   Genes: 449673.7.peg.1790 or 449673.7.peg.1948 or 449673.7.peg.2259 or 449673.7.peg.2491 or 449673.7.peg.2861
   MetaNetX MNXR99156

76. C180 Fatty Acid Activation, EC 6.2.1.3
   ATP + Coenzyme A + octadecanoate (n-C18:0) -> AMP + Diphosphate + Stearoyl-CoA (n-C18:0CoA)  (cytosol)
   Genes: 449673.7.peg.1790 or 449673.7.peg.1948 or 449673.7.peg.2259 or 449673.7.peg.2491 or 449673.7.peg.2861

77. C181 Fatty Acid Activation, EC 6.2.1.3
   ATP + Coenzyme A + octadecenoate (n-C18:1) -> AMP + Octadecenoyl-CoA (n-C18:1CoA) + Diphosphate  (cytosol)
   Genes: 449673.7.peg.1790 or 449673.7.peg.1948 or 449673.7.peg.2259 or 449673.7.peg.2491 or 449673.7.peg.2861

78. fatty-acid--CoA ligase (ANTEISO15), EC 6.2.1.3
   ATP + Coenzyme A + Fatty acid (Anteiso-C15:0) <-> fa4coa,Anteiso-C15:0 CoA Anteisopentadecanoyl-CoA + AMP + Diphosphate  (cytosol)
   Genes: 449673.7.peg.1790 or 449673.7.peg.1948 or 449673.7.peg.2259 or 449673.7.peg.2491 or 449673.7.peg.2861
   MetaNetX MNXR27602

79. fatty-acid--CoA ligase (ANTEISO17), EC 6.2.1.3
   ATP + Coenzyme A + Fatty acid (Anteiso-C17:0) <-> fa12coa,Anteiso-C17:0 CoA Anteisoheptadecanoyl-CoA + AMP + Diphosphate  (cytosol)
   Genes: 449673.7.peg.1790 or 449673.7.peg.1948 or 449673.7.peg.2259 or 449673.7.peg.2491 or 449673.7.peg.2861
   MetaNetX MNXR27605

80. fatty-acid--CoA ligase (ISO14), EC 6.2.1.3
   ATP + Coenzyme A + Fatty acid (Iso-C14:0) <-> AMP + fa1coa,Iso-C14:0 CoA Isotetradecanoyl-CoA + Diphosphate  (cytosol)
   Genes: 449673.7.peg.1790 or 449673.7.peg.1948 or 449673.7.peg.2259 or 449673.7.peg.2491 or 449673.7.peg.2861
   MetaNetX MNXR27601

81. fatty-acid--CoA ligase (ISO15), EC 6.2.1.3
   ATP + Coenzyme A + Fatty acid (Iso-C15:0) <-> AMP + fa3coa,Iso-C15:0 CoA Isopentadecanoyl-CoA + Diphosphate  (cytosol)
   Genes: 449673.7.peg.1790 or 449673.7.peg.1948 or 449673.7.peg.2259 or 449673.7.peg.2491 or 449673.7.peg.2861
   MetaNetX MNXR27603

82. fatty-acid--CoA ligase (ISO16), EC 6.2.1.3
   ATP + Coenzyme A + Fatty acid (iso-C16:0) <-> AMP + fa6coa,Iso-C16:0 CoA Isohexadecanoyl-CoA + Diphosphate  (cytosol)
   Genes: 449673.7.peg.1790 or 449673.7.peg.1948 or 449673.7.peg.2259 or 449673.7.peg.2491 or 449673.7.peg.2861
   MetaNetX MNXR27604

83. fatty-acid--CoA ligase (ISO17), EC 6.2.1.3
   ATP + Coenzyme A + Fatty acid (Iso-C17:0) <-> AMP + fa11coa, Iso-C17:0 CoA Isoheptadecanoyl-CoA + Diphosphate  (cytosol)
   Genes: 449673.7.peg.1790 or 449673.7.peg.1948 or 449673.7.peg.2259 or 449673.7.peg.2491 or 449673.7.peg.2861
   MetaNetX MNXR27606

84. beta-ketoacyl-ACP synthase, EC 2.3.1.41
   Acetyl-ACP + proton + Malonyl-[acyl-carrier protein] -> acyl carrier protein + Acetoacetyl-ACP + Carbon dioxide  (cytosol)
   Genes: 449673.7.peg.2167 and 449673.7.peg.3409
   MetaNetX MNXR83172

85. 3-oxoacyl-[acyl-carrier-protein] reductase (n-C4:0), EC 1.1.1.100
   Acetoacetyl-ACP + proton + Nicotinamide adenine dinucleotide phosphate - reduced <-> (3R)-3-Hydroxyacyl-[acyl-carrier protein] + Nicotinamide adenine dinucleotide phosphate  (cytosol)
   Genes: 449673.7.peg.347
   MetaNetX MNXR74285

86. 3-hydroxyacyl-[acyl-carrier-protein] dehydratase (n-C4:0), EC 4.2.1.59
   (3R)-3-Hydroxyacyl-[acyl-carrier protein] -> But-2-enoyl-[acyl-carrier protein] + Water  (cytosol)
   Genes: 449673.7.peg.3198
   MetaNetX MNXR71008

87. enoyl-[acyl-carrier-protein] reductase (NADH) (n-C4:0), EC 1.3.1.9
   But-2-enoyl-[acyl-carrier protein] + proton + Nicotinamide adenine dinucleotide - reduced -> Butyryl-ACP (n-C4:0ACP) + Nicotinamide adenine dinucleotide  (cytosol)
   Genes: 449673.7.peg.2881

88. 3-oxoacyl-[acyl-carrier-protein] synthase (n-C6:0), EC 2.3.1.41
   Butyryl-ACP (n-C4:0ACP) + proton + Malonyl-[acyl-carrier protein] -> 3-Oxohexanoyl-[acyl-carrier protein] + acyl carrier protein + Carbon dioxide  (cytosol)
   Genes: 449673.7.peg.2167 and 449673.7.peg.3409
   MetaNetX MNXR81385

89. 3-oxoacyl-[acyl-carrier-protein] reductase (n-C6:0), EC 1.1.1.100
   3-Oxohexanoyl-[acyl-carrier protein] + proton + Nicotinamide adenine dinucleotide phosphate - reduced <-> (R)-3-Hydroxyhexanoyl-[acyl-carrier protein] + Nicotinamide adenine dinucleotide phosphate  (cytosol)
   Genes: 449673.7.peg.347
   MetaNetX MNXR68190

90. 3-hydroxyacyl-[acyl-carrier-protein] dehydratase (n-C6:0), EC 4.2.1.59
   (R)-3-Hydroxyhexanoyl-[acyl-carrier protein] -> Water + trans-Hex-2-enoyl-[acyl-carrier protein]  (cytosol)
   Genes: 449673.7.peg.3198
   MetaNetX MNXR68177

91. enoyl-[acyl-carrier-protein] reductase (NADH) (n-C6:0), EC 1.3.1.9
   proton + Nicotinamide adenine dinucleotide - reduced + trans-Hex-2-enoyl-[acyl-carrier protein] -> Hexanoyl-ACP (n-C6:0ACP) + Nicotinamide adenine dinucleotide  (cytosol)
   Genes: 449673.7.peg.2881
   MetaNetX MNXR68780

92. 3-oxoacyl-[acyl-carrier-protein] synthase (n-C8:0), EC 2.3.1.41
   proton + Hexanoyl-ACP (n-C6:0ACP) + Malonyl-[acyl-carrier protein] -> 3-Oxooctanoyl-[acyl-carrier protein] + acyl carrier protein + Carbon dioxide  (cytosol)
   Genes: 449673.7.peg.2167 and 449673.7.peg.3409
   MetaNetX MNXR81386

93. 3-oxoacyl-[acyl-carrier-protein] reductase (n-C8:0), EC 1.1.1.100
   3-Oxooctanoyl-[acyl-carrier protein] + proton + Nicotinamide adenine dinucleotide phosphate - reduced <-> (R)-3-Hydroxyoctanoyl-[acyl-carrier protein] + Nicotinamide adenine dinucleotide phosphate  (cytosol)
   Genes: 449673.7.peg.347
   MetaNetX MNXR68191

94. 3-hydroxyacyl-[acyl-carrier-protein] dehydratase (n-C8:0), EC 4.2.1.59
   (R)-3-Hydroxyoctanoyl-[acyl-carrier protein] -> Water + trans-Oct-2-enoyl-[acyl-carrier protein]  (cytosol)
   Genes: 449673.7.peg.3198
   MetaNetX MNXR68178

95. enoyl-[acyl-carrier-protein] reductase (NADH) (n-C8:0), EC 1.3.1.9
   proton + Nicotinamide adenine dinucleotide - reduced + trans-Oct-2-enoyl-[acyl-carrier protein] -> Nicotinamide adenine dinucleotide + Octanoyl-ACP (n-C8:0ACP)  (cytosol)
   Genes: 449673.7.peg.2881
   MetaNetX MNXR68782

96. 3-oxoacyl-[acyl-carrier-protein] synthase (n-C10:0), EC 2.3.1.41
   proton + Malonyl-[acyl-carrier protein] + Octanoyl-ACP (n-C8:0ACP) -> 3-Oxodecanoyl-[acyl-carrier protein] + acyl carrier protein + Carbon dioxide  (cytosol)
   Genes: 449673.7.peg.2167 and 449673.7.peg.3409
   MetaNetX MNXR81380

97. 3-oxoacyl-[acyl-carrier-protein] reductase (n-C10:0), EC 1.1.1.100
   3-Oxodecanoyl-[acyl-carrier protein] + proton + Nicotinamide adenine dinucleotide phosphate - reduced <-> (R)-3-Hydroxydecanoyl-[acyl-carrier protein] + Nicotinamide adenine dinucleotide phosphate  (cytosol)
   Genes: 449673.7.peg.347
   MetaNetX MNXR68183

98. 3-hydroxyacyl-[acyl-carrier-protein] dehydratase (n-C10:0), EC 4.2.1.59
   (R)-3-Hydroxydecanoyl-[acyl-carrier protein] -> Water + trans-Dec-2-enoyl-[acyl-carrier protein]  (cytosol)
   Genes: 449673.7.peg.3198
   MetaNetX MNXR68167

99. enoyl-[acyl-carrier-protein] reductase (NADH) (n-C10:0), EC 1.3.1.9
   proton + Nicotinamide adenine dinucleotide - reduced + trans-Dec-2-enoyl-[acyl-carrier protein] -> Decanoyl-ACP (n-C10:0ACP) + Nicotinamide adenine dinucleotide  (cytosol)
   Genes: 449673.7.peg.2881
   MetaNetX MNXR68768

100. 3-oxoacyl-[acyl-carrier-protein] synthase (n-C12:0), EC 2.3.1.41
   Decanoyl-ACP (n-C10:0ACP) + proton + Malonyl-[acyl-carrier protein] -> 3-Oxododecanoyl-[acyl-carrier protein] + acyl carrier protein + Carbon dioxide  (cytosol)
   Genes: 449673.7.peg.2167 and 449673.7.peg.3409
   MetaNetX MNXR81381

101. 3-oxoacyl-[acyl-carrier-protein] reductase (n-C12:0), EC 1.1.1.100
   3-Oxododecanoyl-[acyl-carrier protein] + proton + Nicotinamide adenine dinucleotide phosphate - reduced <-> (R)-3-Hydroxydodecanoyl-[acyl-carrier protein] + Nicotinamide adenine dinucleotide phosphate  (cytosol)
   Genes: 449673.7.peg.347
   MetaNetX MNXR68184

102. 3-hydroxyacyl-[acyl-carrier-protein] dehydratase (n-C12:0), EC 4.2.1.59
   (R)-3-Hydroxydodecanoyl-[acyl-carrier protein] -> Water + trans-Dodec-2-enoyl-[acyl-carrier protein]  (cytosol)
   Genes: 449673.7.peg.3198
   MetaNetX MNXR68168

103. enoyl-[acyl-carrier-protein] reductase (NADH) (n-C12:0), EC 1.3.1.9
   proton + Nicotinamide adenine dinucleotide - reduced + trans-Dodec-2-enoyl-[acyl-carrier protein] -> Dodecanoyl-ACP (n-C12:0ACP) + Nicotinamide adenine dinucleotide  (cytosol)
   Genes: 449673.7.peg.2881
   MetaNetX MNXR68770

104. 3-oxoacyl-[acyl-carrier-protein] synthase (n-C14:0), EC 2.3.1.41
   Dodecanoyl-ACP (n-C12:0ACP) + proton + Malonyl-[acyl-carrier protein] -> 3-Oxotetradecanoyl-[acyl-carrier protein] + acyl carrier protein + Carbon dioxide  (cytosol)
   Genes: 449673.7.peg.2167 and 449673.7.peg.3409
   MetaNetX MNXR81382

105. 3-oxoacyl-[acyl-carrier-protein] reductase (n-C14:0), EC 1.1.1.100
   3-Oxotetradecanoyl-[acyl-carrier protein] + proton + Nicotinamide adenine dinucleotide phosphate - reduced <-> (R)-3-Hydroxytetradecanoyl-[acyl-carrier protein] + Nicotinamide adenine dinucleotide phosphate  (cytosol)
   Genes: 449673.7.peg.347
   MetaNetX MNXR68185

106. 3-hydroxyacyl-[acyl-carrier-protein] dehydratase (n-C14:0), EC 4.2.1.59
   (R)-3-Hydroxytetradecanoyl-[acyl-carrier protein] -> Water + trans-Tetradec-2-enoyl-[acyl-carrier protein]  (cytosol)
   Genes: 449673.7.peg.3198
   MetaNetX MNXR68170

107. enoyl-[acyl-carrier-protein] reductase (NADH) (n-C14:0), EC 1.3.1.9
   proton + Nicotinamide adenine dinucleotide - reduced + trans-Tetradec-2-enoyl-[acyl-carrier protein] -> Myristoyl-ACP (n-C14:0ACP) + Nicotinamide adenine dinucleotide  (cytosol)
   Genes: 449673.7.peg.2881
   MetaNetX MNXR68773

108. 3-oxoacyl-[acyl-carrier-protein] synthase (n-C16:0), EC 2.3.1.41
   proton + Malonyl-[acyl-carrier protein] + Myristoyl-ACP (n-C14:0ACP) -> 3-Oxohexadecanoyl-[acyl-carrier protein] + acyl carrier protein + Carbon dioxide  (cytosol)
   Genes: 449673.7.peg.2167 and 449673.7.peg.3409
   MetaNetX MNXR81383

109. 3-oxoacyl-[acyl-carrier-protein] reductase (n-C16:0), EC 1.1.1.100
   3-Oxohexadecanoyl-[acyl-carrier protein] + proton + Nicotinamide adenine dinucleotide phosphate - reduced <-> R-3-hydroxypalmitoyl-[acyl-carrier protein] + Nicotinamide adenine dinucleotide phosphate  (cytosol)
   Genes: 449673.7.peg.347
   MetaNetX MNXR68186

110. 3-hydroxyacyl-[acyl-carrier-protein] dehydratase (n-C16:0), EC 4.2.1.59
   R-3-hydroxypalmitoyl-[acyl-carrier protein] -> Water + trans-Hexadec-2-enoyl-[acyl-carrier protein]  (cytosol)
   Genes: 449673.7.peg.3198
   MetaNetX MNXR68172

111. enoyl-[acyl-carrier-protein] reductase (NADH) (n-C16:0), EC 1.3.1.9
   proton + Nicotinamide adenine dinucleotide - reduced + trans-Hexadec-2-enoyl-[acyl-carrier protein] -> Nicotinamide adenine dinucleotide + Palmitoyl-ACP (n-C16:0ACP)  (cytosol)
   Genes: 449673.7.peg.2881
   MetaNetX MNXR74372

112. 3-oxoacyl-[acyl-carrier-protein] synthase (n-C18:0), EC 2.3.1.41
   proton + Malonyl-[acyl-carrier protein] + Palmitoyl-ACP (n-C16:0ACP) -> 3-Oxooctadecanoyl-[acyl-carrier protein] + acyl carrier protein + Carbon dioxide  (cytosol)
   Genes: 449673.7.peg.2167 and 449673.7.peg.3409
   MetaNetX MNXR79893

113. 3-oxoacyl-[acyl-carrier-protein] reductase (n-C18:0), EC 1.1.1.100
   3-Oxooctadecanoyl-[acyl-carrier protein] + proton + Nicotinamide adenine dinucleotide phosphate - reduced <-> (R)-3-Hydroxyoctadecanoyl-[acyl-carrier protein] + Nicotinamide adenine dinucleotide phosphate  (cytosol)
   Genes: 449673.7.peg.347
   MetaNetX MNXR27735

114. 3-hydroxyacyl-[acyl-carrier-protein] dehydratase (n-C18:0), EC 4.2.1.59
   (R)-3-Hydroxyoctadecanoyl-[acyl-carrier protein] -> Water + trans-octadec-2-enoyl-[acyl-carrier protein]  (cytosol)
   Genes: 449673.7.peg.3198
   MetaNetX MNXR27736

115. enoyl-[acyl-carrier-protein] reductase (NADH) (n-C18:0), EC 1.3.1.9
   proton + Nicotinamide adenine dinucleotide - reduced + trans-octadec-2-enoyl-[acyl-carrier protein] -> Nicotinamide adenine dinucleotide + Octadecanoyl-ACP (n-C18:0ACP)  (cytosol)
   Genes: 449673.7.peg.2881
   MetaNetX MNXR27738